Triacylglycerol Metabolism TG(10:0/10:0/27:0) (SMP0006882, PW007740)

Organism: Saccharomyces cerevisiae
Category: Metabolite Pathway / Metabolic

Summary
A triglyceride (TG, triacylglycerol, TAG, or triacylglyceride) is an ester derived from glycerol and three fatty acids. The biosynthesis of triacylglycerol is localized to the endoplasmic reticulum membrane and starts with glycerol 3-phosphate reacting with acyl-CoA through a glycerol-3-phosphate O-acyltransferase resulting in the release of lysophosphatidic acid (LPA). This, in turn, reacts with an acyl-CoA through a lipase complex resulting in the release of CoA and phosphatidic acid. Phosphatidic acid reacts with water through a phosphatidic acid phosphohydrolase 1 resulting in the release of a phosphate and a diacylglycerol. This reaction can be reversed through a CTP-dependent diacylglycerol kinase. The diacylglycerol reacts in the endoplasmic reticulum with an acyl-CoA through a diacylglycerol O-acyltransferase resulting in the release of coenzyme A and a triacylglycerol. Triacylglycerol metabolism begins with a reaction with water through lipase resulting in the release of a fatty acid, hydrogen ion, and a diacylglycerol. Diacylglycerol then reacts with a lipase 3 resulting in the release of a fatty acid and a monoacylglycerol. Monoacylglycerol reacts with monoglyceride lipase resulting in the release of a fatty acid in glycerol.

Reactions
1. long-chain fatty acyl-CoA + Glycerol 3-phosphate => Coenzyme A + LPA(10:0/0:0); enzyme: Glycerol-3-phosphate O-acyltransferase (GPT2, SCT1); EC 2.3.1.15,2.3.1.42
2. LPA(10:0/0:0) + long-chain fatty acyl-CoA => Coenzyme A + PA(10:0/10:0); enzyme: oleoyl-CoA: lysophosphatidate acyltransferase (LOA1, ALE1, TGL4, SLC1, TGL5); EC 2.3.1.23,2.3.1.51
3. Water + PA(10:0/10:0) => DG(10:0/10:0/0:0) + Phosphate; enzyme: Phosphatidic acid phosphohydrolase 1 (PAH1); EC 3.1.3.4
4. DG(10:0/10:0/0:0) + Cytidine triphosphate => CDP + Hydrogen Ion + PA(10:0/10:0); enzyme: CTP-dependent diacylglycerol kinase 1 (DGK1); EC 2.7.1.174
5. DG(10:0/10:0/0:0) + long-chain fatty acyl-CoA => Coenzyme A + TG(10:0/10:0/27:0); enzyme: Diacylglycerol O-acyltransferase 1 (DGA1); EC 2.3.1.20,2.3.1.22
6. Water + TG(10:0/10:0/27:0) => DG(10:0/10:0/0:0) + Hydrogen Ion + Fatty Acid; enzyme: triacylglycerol lipase complex (TGL3, TGL4, TGL5, TGL1, TGL2); EC 3.1.1.13
7. DG(10:0/10:0/0:0) + Water => MG(27:0/0:0/0:0) + Palmitic acid + Hydrogen Ion; enzyme: Lipase 3 (TGL3); EC 3.1.1.3
8. DG(10:0/10:0/0:0) + MG(27:0/0:0/0:0) => TG(10:0/10:0/27:0)
9. MG(27:0/0:0/0:0) + Water => Glycerol + Palmitic acid + Hydrogen Ion; enzyme: Monoglyceride lipase (YJU3); EC 3.1.1.23
10. long-chain fatty acyl-CoA + Glycerol 3-phosphate => Coenzyme A + LPA(10:0/0:0); enzyme: glycerol-3-phosphate O-acyltransferase / dihydroxyacetone phosphate acyltransferase (GPT2); EC 2.3.1.15,2.3.1.42

Proteins
Lipase 3 (TGL3, P40308); Lipase 2 (TGL2, P54857); Lipase 5 (TGL5, Q12043); Lipase 4 (TGL4, P36165); Diacylglycerol O-acyltransferase 1 (DGA1, Q08650); Sterol esterase TGL1 (TGL1, P34163); Monoglyceride lipase (YJU3, P28321); Glycerol-3-phosphate O-acyltransferase 2 (GPT2, P36148); Glycerol-3-phosphate O-acyltransferase 1 (SCT1, P32784); acyl-CoA:lyso-phospholipid acyltransferase (ALE1, Q08548); Probable 1-acyl-sn-glycerol-3-phosphate acyltransferase (SLC1, P33333); Lysophosphatidic acid:oleoyl-CoA acyltransferase 1 (LOA1, Q06508); glycerol-3-phosphate O-acyltransferase / dihydroxyacetone phosphate acyltransferase (GPT2, P36148); CTP-dependent diacylglycerol kinase 1 (DGK1, Q12382); Phosphatidic acid phosphohydrolase 1 (PAH1, P32567)

Metabolites
CDP; Coenzyme A; Cytidine triphosphate; DG(10:0/10:0/0:0); Fatty Acid; Glycerol; Glycerol 3-phosphate; Hydrogen Ion; LPA(10:0/0:0); MG(27:0/0:0/0:0); PA(10:0/10:0); Palmitic acid; Phosphate; TG(10:0/10:0/27:0); Water; long-chain fatty acyl-CoA

References
PMID 10515935, PMID 16916618, PMID 16267052, PMID 22345606, PMID 11544256, PMID 8196765, PMID 24374639, PMID 7608137, PMID 1332308, PMID 9169874, PMID 8972579, PMID 8203164, PMID 8408076, PMID 9169867